One subsystem of AGORA2 Acinetobacter lwoffii NIPH 715, a genome-scale metabolic model of Acinetobacter lwoffii NIPH 715, version 2.01: 21 reactions and 28 genes.

reaction | equation | compartment | EC | gene rule | PMID
Cinnamate dioxygenase | trans-Cinnamate + H+ + NADH + O2 -> cis-3-(3-carboxyethenyl)-3,5-cyclohexadiene-1,2-diol + NAD+ | cytosol | 1.14.12.19, 1.14.12.- | F980_RS02560 or F980_RS02565 | -
2,3-dihydroxycinnamate dehydrogenase | cis-3-(3-carboxyethenyl)-3,5-cyclohexadiene-1,2-diol + NAD+ -> 2,3-dihydroxicinnamic acid + H+ + NADH | cytosol | 1.3.1.87 | F980_RS02575 | -
2,3-dihydroxycinnamate 1,2-dioxygenase | 2,3-dihydroxicinnamic acid + O2 -> H+ + 2-hydroxy-6-ketononatrienedioate | cytosol | 1.13.11.16 | F980_RS02580 | -
3-deoxy-D-arabino-heptulosonate 7-phosphate synthetase | D-Erythrose 4-phosphate + H2O + Phosphoenolpyruvate -> 2-Dehydro-3-deoxy-D-arabino-heptonate 7-phosphate + phosphate | cytosol | 4.1.2.15 | (F980_RS08145 or F980_RS08270) and unknown genes | -
3-dehydroquinate synthase | 2-Dehydro-3-deoxy-D-arabino-heptonate 7-phosphate -> 3-Dehydroquinate + phosphate | cytosol | 4.2.3.4 | F980_RS13180 or WP_004732440.1 | -
3-dehydroquinate dehydratase, irreversible | 3-Dehydroquinate -> 3-Dehydroshikimate + H2O | cytosol | 4.2.1.10 | F980_RS03350 or aroQ | -
shikimate dehydrogenase | 3-Dehydroshikimate + H+ + NADPH <-> NADP+ + Shikimate | cytosol | 1.1.1.25 | F980_RS12845 or WP_004732325.1 | -
shikimate kinase | ATP + Shikimate -> ADP + H+ + Shikimate 5-phosphate | cytosol | 2.7.1.71 | 1217669.3.2634_1.peg | -
3-phosphoshikimate 1-carboxyvinyltransferase | Phosphoenolpyruvate + Shikimate 5-phosphate <-> 5-O-(1-Carboxyvinyl)-3-phosphoshikimate + phosphate | cytosol | 2.5.1.19 | 1217669.3.2007_23.peg | -
chorismate synthase | 5-O-(1-Carboxyvinyl)-3-phosphoshikimate -> chorismate + phosphate | cytosol | 4.2.3.5 | 1217669.3.1669_9.peg | -
chorismate mutase | chorismate -> Prephenate | cytosol | 5.4.99.5 | 1217669.3.2009_10_13.peg | -
L-arogenate:2-oxoglutarate aminotransferase | L-Arogenate + Oxaloacetate <-> L-aspartate + Prephenate | cytosol | 2.6.1.57 | 1217669.3.1492_20.peg or 1217669.3.1596_21.peg or 1217669.3.1967_21.peg or 1217669.3.2008_17.peg or 1217669.3.2786_21.peg | -
prephenate dehydratase | H+ + Prephenate -> CO2 + H2O + keto-phenylpyruvate | cytosol | 4.2.1.51 | 1217669.3.2009_10_13.peg | -
Phenylalanine Transaminase | 2-Oxoglutarate + L-phenylalanine <-> L-glutamate + keto-phenylpyruvate | cytosol | 2.6.1.1, 2.6.1.42, 2.6.1.5, 2.6.1.57, 2.6.1.58, 2.6.1.9 | 1217669.3.1492_20.peg or 1217669.3.1596_21.peg or 1217669.3.1967_21.peg or 1217669.3.2008_17.peg or 1217669.3.2786_21.peg | -
2-oxopent-4-enoate hydratase | H2O + 2-Oxopent-4-enoate -> 4-Hydroxy-2-oxopentanoate | cytosol | 4.2.1.80 | F980_RS02510 | -
4-hydroxy-2-oxopentanoate aldolase | 4-Hydroxy-2-oxopentanoate -> Acetaldehyde + Pyruvate | cytosol | 4.1.3.39 | (F980_RS02520 or WP_004729410.1) or (F980_RS02520 or WP_004729410.1) | -
Phenylacetate Coenzyme A Ligase | ATP + CoA + phenylacetate -> AMP + phenylacetyl-CoA(4-) + Diphosphate | cytosol | 6.2.1.30 | F980_RS07230 | -
L-Phenylalanine Carboxy-Lyase | H+ + L-phenylalanine -> CO2 + 2-phenylethanamine | cytosol | 4.1.1.28, 4.1.1.53 | F980_RS00635 or WP_004728922.1 | -
Phenylpropanoate Dioxygenase | H+ + NADH + O2 + Phenylpropanoate -> cis-3-(3-carboxyethyl)-3,5-cyclohexadiene-1,2-diol + NAD+ | cytosol | 1.14.12.19 | F980_RS02560 or F980_RS02565 or (F980_RS02570 and unknown gene) | -
2,3-dihydroxyphenylpropionate dehydrogenase | cis-3-(3-carboxyethyl)-3,5-cyclohexadiene-1,2-diol + NAD+ -> 3-(2,3-Dihydroxyphenyl)propanoate + H+ + NADH | cytosol | 1.3.1.87 | F980_RS02575 | -
2,3-dihydroxypheylpropionate 1,2-dioxygenase | 3-(2,3-Dihydroxyphenyl)propanoate + O2 -> H+ + 2-Hydroxy-6-oxonona-2,4-diene-1,9-dioate | cytosol | 1.13.11.16 | F980_RS02580 | -

Genes: 1217669.3.2009_10_13.peg, 1217669.3.1669_9.peg, F980_RS02560, F980_RS02565, F980_RS08145, F980_RS08270, F980_RS02575, F980_RS02580, F980_RS13180, WP_004732440.1, F980_RS03350, aroQ, F980_RS02520, WP_004729410.1, 1217669.3.1492_20.peg, 1217669.3.1596_21.peg, 1217669.3.1967_21.peg, 1217669.3.2008_17.peg, 1217669.3.2786_21.peg, F980_RS02510, F980_RS07230, F980_RS00635, WP_004728922.1, F980_RS02570, 1217669.3.2007_23.peg, F980_RS12845, WP_004732325.1, 1217669.3.2634_1.peg

Subsystem: Phenylalanine metabolism